Steroid degradation in Enterobacter roggenkampii
Subsystem of 1812935.7 (emmamglass/ProbioticsAndWomensHealth), a genome-scale metabolic model of Enterobacter roggenkampii. It holds 3 reactions and 3 genes.
The model file names no subsystems; reactions are grouped by the subsystem or pathway that their identifiers have in BiGG, VMH, KEGG or MetaCyc, so a group may be only a fragment of its pathway.
Identifiers like nov:TQ38_006875 are KEGG genes, often of other species, which seem to stand in for this genome's matching genes.

1. 3-Hydroxy-9,10-Secoandrosta-1,3,5(10)-Triene-9,17-Dione,Fmnh2:Oxygen Oxidoreductase (rxn16660_c), EC 1.14.14.12
   3-HSA + O2 + FMNH2 -> 3,4-Dihydroxy-9,10-secoandrosta-1,3,5(10)-triene-9,17-dione + H2O + FMN  (cytosol)
   Genes: nov:TQ38_006875

2. 5-androstene-3,17-dione delta5-delta4-isomerase (rxn16802_c), EC 5.3.3.1
   5-Androstene-3,17-dione <-> Androstenedione  (cytosol)
   Genes: thu:AC731_018315

3. Androsta-1,4-Diene-3,17-Dione,Nadh:Oxygen Oxidoreductase (9Alpha-Hydroxylating) (rxn16701_c), EC 1.14.13.142
   1,4-Androstadiene-3,17-dione + NADH + O2 + H+ -> 9alpha-Hydroxyandrosta-1,4-diene-3,17-dione + H2O + NAD  (cytosol)
   Genes: aql:BXU06_10045

Genes: nov:TQ38_006875, thu:AC731_018315, aql:BXU06_10045